YT_bin_21_pep (JianfengLiu1/Biohydrogen_GEMs_iMeta): Stickland Reaction
Organism: an organism or community that the file does not name
4 reactions and 2 genes.
The model file names no subsystems; reactions are grouped by the subsystem or pathway that their identifiers have in BiGG, VMH, KEGG or MetaCyc, so a group may be only a fragment of its pathway.

reaction | equation | compartment | EC | gene rule | PMID
OIVD2E | (S)-3-Methyl-2-oxopentanoate + CoA + 4 H+ + NAD+ → CO2 + 2-methylbutanoyl-CoA + NADH | cytosol | - | - | -
VOR2bE | 3-Methyl-2-oxobutanoate + CoA + Oxidized ferredoxin → CO2 + Reduced ferredoxin + H+ + Isobutyryl-CoA | cytosol | - | YT_bin_21_GM001284 | -
PIBT | Isobutyryl-CoA + Phosphate → CoA + Isobutanoylphosphate | cytosol | - | YT_bin_21_GM000313 | -
SR3 | ADP + H+ + Isobutanoylphosphate → ATP + Isobutyric acid | cytosol | - | - | -